One subsystem of 486698.10 (emmamglass/ProbioticsAndWomensHealth), a genome-scale metabolic model of Mycobacterium riyadhense: 5 reactions and 22 genes.
The model file names no subsystems; reactions are grouped by the subsystem or pathway that their identifiers have in BiGG, VMH, KEGG or MetaCyc, so a group may be only a fragment of its pathway.
Identifiers like mao:MAP4_0145 are KEGG genes, often of other species, which seem to stand in for this genome's matching genes.

1. ethylnitronate:oxygen 2-oxidoreductase (nitrite-forming), EC 1.13.12.16
   Ethylnitronate + O2 + H+ + FMNH2 <=> H2O + FMN + Acetaldehyde + Nitrite  (cytosol)
   Genes: mao:MAP4_0145 or mkn:MKAN_24965 or rey:O5Y_27695 or mkn:MKAN_26000 or reh:H16_B0658 or spav:Spa2297_33475 or tbh:Tbon_12450 or mkn:MKAN_00920

2. ammonium-hydroxide:NADP+ oxidoreductase, EC 1.7.1.4
   Nitrite + 3 NADH + 4 H+ => NH4OH + H2O + 3 NAD  (cytosol)
   Genes: mkn:MKAN_16835 or mkn:MKAN_16830 or mmi:MMAR_4726 or mye:AB431_13835 or phh:AFB00_05965

3. reduced ferredoxin:dinitrogen oxidoreductase (ATP-hydrolysing), EC 1.18.6.1
   N2 + 16 H2O + 16 ATP + 8 Reducedferredoxin <=> H2 + 16 ADP + 16 Phosphate + 2 NH3 + 6 H+ + 8 Oxidizedferredoxin  (cytosol)
   Genes: rca:Rcas_4043 or mig:Metig_1419 or geo:Geob_2455

4. Cyanate Lyase, EC 4.2.1.104
   Cyanate + H+ + H2CO3 <=> CO2 + Carbamate  (cytosol)
   Genes: mfj:MFLOJ_26390 or mkn:MKAN_01600

5. ATP:carbamate phosphotransferase, EC 2.7.2.2
   Carbamate + ATP <=> ADP + Carbamoylphosphate  (cytosol)
   Genes: mpa:MAP_1118 or fsy:FsymDg_3316 or haxi:HAALTHF_04080n or mkn:MKAN_26615

Subsystem: Nitrogen metabolism